Pathway: Ribosome - Brachyspira pilosicoli 95/1000
KEGG pathway bpo03010
Organism: Brachyspira pilosicoli 95/1000 (Prokaryotes > Bacteria > Spirochaetota > Brachyspira)
The steps and any description are KEGG's general ones. This genome's genes are matched to them by orthology.
Class: Genetic Information Processing > Translation

[Genes]
* rpsA (BP951000_2241): 30S ribosomal protein S1 [K02945]
* rpsB (BP951000_0243): 30S ribosomal protein S2 [K02967]
* rpsC (BP951000_1020): 30S ribosomal protein S3 [K02982]
* rpsD (BP951000_1002): 30S ribosomal protein S4 [K02986]
* rpsE (BP951000_1009): 30S ribosomal protein S5 [K02988]
* rpsG (BP951000_1030): 30S ribosomal protein S7 [K02992]
* rpsH (BP951000_1012): 30S ribosomal protein S8 [K02994]
* rpsI (BP951000_0822): 30S ribosomal protein S9 [K02996]
* rpsJ (BP951000_1027): 30S ribosomal protein S10 [K02946]
* rpsK (BP951000_1003): 30S ribosomal protein S11 [K02948]
* rpsL (BP951000_1031): 30S ribosomal protein S12 [K02950]
* rpsM (BP951000_1004): 30S ribosomal protein S13 [K02952]
* rpsN (BP951000_1013): 30S ribosomal protein S14 [K02954]
* rpsO (BP951000_1627): 30S ribosomal protein S15 [K02956]
* rpsP (BP951000_1292): putative 30S ribosomal protein S16 [K02959]
* rpsQ (BP951000_1017): 30S ribosomal protein S17 [K02961]
* rpsR (BP951000_0955): 30S ribosomal protein S18 [K02963]
* rpsS (BP951000_1022): 30S ribosomal protein S19 [K02965]
* rpsT (BP951000_0982): 30S ribosomal protein S20 [K02968]
* rpsU (BP951000_0527): 30S ribosomal protein S21 [K02970]
* rplA (BP951000_1562): 50S ribosomal protein L1 [K02863]
* rplB (BP951000_1023): 50S ribosomal protein L2 [K02886]
* rplC (BP951000_1026): 50S ribosomal protein L3 [K02906]
* rplD (BP951000_1025): 50S ribosomal protein L4 [K02926]
* rplE (BP951000_1014): 50S ribosomal protein L5 [K02931]
* rplF (BP951000_1011): 50S ribosomal protein L6 [K02933]
* rplL (BP951000_1564): 50S ribosomal protein L7 L12 [K02935]
* rplI (BP951000_2275): 50S ribosomal protein L9 [K02939]
* rplJ (BP951000_1563): 50S ribosomal protein L10 [K02864]
* rplK (BP951000_1561): 50S ribosomal protein L11 [K02867]
* rplM (BP951000_0823): 50S ribosomal protein L13 [K02871]
* rplN (BP951000_1016): 50S ribosomal protein L14 [K02874]
* rplO (BP951000_1007): 50S ribosomal protein L15 [K02876]
* rplP (BP951000_1019): 50S ribosomal protein L16 [K02878]
* rplQ (BP951000_1000): 50S ribosomal protein L17 [K02879]
* rplR (BP951000_1010): 50S ribosomal protein L18 [K02881]
* rplS (BP951000_1716): 50S ribosomal protein L19 [K02884]
* rplT (BP951000_0510): 50S ribosomal protein L20 [K02887]
* rplU (BP951000_1596): 50S ribosomal protein L21 [K02888]
* rplV (BP951000_1021): 50S ribosomal protein L22 [K02890]
* rplW (BP951000_1024): 50S ribosomal protein L23 [K02892]
* rplX (BP951000_1015): 50S ribosomal protein L24 [K02895]
* rplY (BP951000_1919): 50S ribosomal protein L25 [K02897]
* rpmA (BP951000_1598): 50S ribosomal protein L27 [K02899]
* rpmB (BP951000_0271): 50S ribosomal protein L28 [K02902]
* rpmC (BP951000_1018): 50S ribosomal protein L29 [K02904]
* rpmD (BP951000_1008): 50S ribosomal protein L30 [K02907]
* rpmE (BP951000_1933): 50S ribosomal protein L31 [K02909]
* BP951000_1945: ribosomal protein L32 [K02911]
* rpmG (BP951000_1557): 50S ribosomal protein L33 [K02913]
* rpmI (BP951000_0511): 50S ribosomal protein L35 [K02916]
* rrs (BP951000_1575): 16S ribosomal RNA [K01977]
* rrl (BP951000_0965): 23S ribosomal RNA [K01980]
* rrf (BP951000_0964): 5S ribosomal RNA [K01985]
